AGORA2 Salmonella enterica subsp enterica serovar Enteritidis str CDC 2010K 1444: genome-scale metabolic model of Salmonella enterica subsp enterica serovar Enteritidis str CDC 2010K 1444 (version 2.01)
AGORA2 reconstructs the metabolism of human-associated microbes: drafts from KBase/ModelSEED refined with the DEMETER pipeline (Heinken et al. 2023, PMID 36658342).

The model has 1881 reactions, 1537 metabolites and 944 genes. Metabolites by compartment: cytosol 1161, extracellular space 188, periplasm 188.

Subsystems (reactions, genes):
- Transport, periplasmatic: 406, 0
- Exchange/demand reaction: 206, 102
- Glycerophospholipid metabolism: 188, 25
- Fatty acid synthesis: 127, 8
- Nucleotide interconversion: 75, 42
- Vitamin B12 metabolism: 36, 28
- Glycolysis/gluconeogenesis: 35, 36
- Cell wall biosynthesis: 35, 23
- Arginine and proline metabolism: 33, 32
- Valine, leucine, and isoleucine metabolism: 31, 33
- Reactions with no subsystem: 31, 17
- Lipopolysaccharide biosynthesis: 30, 24
- Pentose phosphate pathway: 28, 30
- Ubiquinone and other terpenoid-quinone biosynthesis: 24, 18
- Pyruvate metabolism: 24, 33
- Folate metabolism: 23, 18
- Pyrimidine synthesis: 23, 17
- Citric acid cycle: 22, 33
- Methionine and cysteine metabolism: 20, 22
- Starch and sucrose metabolism: 20, 13
- Fructose and mannose metabolism: 19, 20
- Peptide metabolism: 18, 7
- Glycine, serine, alanine, and threonine metabolism: 18, 24
- NAD metabolism: 18, 17
- Biotin metabolism: 17, 9
- Histidine metabolism: 17, 15
- Pentose and glucuronate interconversions: 16, 18
- Aminosugar metabolism: 16, 16
- Lysine metabolism: 15, 12
- Terpenoid backbone biosynthesis: 15, 9
- Tyrosine metabolism: 14, 17
- Vitamin B6 metabolism: 13, 13
- Purine catabolism: 13, 12
- Purine synthesis: 13, 12
- Thiamine metabolism: 13, 14
- Vitamin B2 metabolism: 13, 13
- CoA synthesis: 12, 11
- Pyrimidine catabolism: 12, 8
- Propanoate metabolism: 11, 17
- Drug metabolism: 11, 2
- Phenylalanine metabolism: 11, 21
- Glyoxylate and dicarboxylate metabolism: 11, 21
- Butanoate metabolism: 10, 10
- Fatty acid oxidation: 10, 7
- Alanine and aspartate metabolism: 10, 17
- Glutamate metabolism: 9, 13
- Tryptophan metabolism: 9, 12
- Heme synthesis: 9, 8
- Galactose metabolism: 9, 10
- Glutathione metabolism: 8, 12
- Urea cycle: 7, 10
- Ascorbate and aldarate metabolism: 6, 4
- Sulfur metabolism: 6, 8
- Unassigned: 6, 12
- Others: 5, 6
- Beta-alanine metabolism: 4, 3
- Nucleotide salvage pathway: 4, 4
- Cholesterol metabolism: 4, 3
- Tetrahydrobiopterin metabolism: 3, 2
- Plant polysaccharide degradation: 3, 1
- Inositol phosphate metabolism: 3, 1
- Nitrogen metabolism: 3, 2
- ROS detoxification: 3, 7
- Biosynthesis of siderophore group nonribosomal peptides: 2, 2
- Nucleotide sugar metabolism: 2, 5
- tRNA Charging: 2, 2
- Carbon fixation pathways in prokaryotes: 1, 2
- Phosphonate and phosphinate metabolism: 1, 1
- Aminobenzoate degradation: 1, 2
- Transport, extracellular: 1, 0
- Miscellaneous: 1, 2
- Squalene and cholesterol synthesis: 1, 1
- Aminophosphonate metabolism: 1, 1
- Oxidative phosphorylation: 1, 1
- Lipoate metabolism: 1, 2
- Selenoamino acid metabolism: 1, 1
- Naphthalene degradation: 1, 1